Gut microbiome atlas model msp_0910: Thiamine metabolism
Organism: Bifidobacterium catenulatum (metagenomic species pangenome msp_0910)
11 reactions.
The model file names no subsystems; reactions are grouped by the subsystem or pathway that their identifiers have in BiGG, VMH, KEGG or MetaCyc, so a group may be only a fragment of its pathway.

- Pyruvate + H+ + Glyceraldehyde3-phosphate → CO2 + 1-deoxy-D-xylulose5-phosphate in the cytosol. 1-Deoxy-D-xylulose-5-phosphate pyruvate-lyase (carboxylating) (EC 2.2.1.7), no gene assigned.
- L-Cysteine + C15811 ⇌ L-Alanine + C15812 in the cytosol. L-cysteine:[ThiI] sulfurtransferase (EC 2.8.1.7), no gene assigned.
- ATP + TPP ⇌ ADP + Thiamin triphosphate in the cytosol. ATP:thiamin pyrophosphotransferase (EC 2.7.4.15, 2.7.6.2), no gene assigned.
- ATP + Thiamine phosphate ⇌ ADP + TPP in the cytosol. ATP:thiamin-phosphate phosphotransferase (EC 2.7.4.16), no gene assigned.
- ATP + Thiamin → AMP + TPP in the cytosol. ATP:thiamin pyrophosphotransferase (EC 2.7.6.2), no gene assigned.
- H2O + Thiamin → H+ + Toxopyrimidine + 4-Methyl-5--2-hydroxyethyl-thiazole in the cytosol. Thiamin hydrolase (EC 3.5.99.2), no gene assigned.
- ATP + Toxopyrimidine → ADP + 4-Amino-5-phosphomethyl-2-methylpyrimidine in the cytosol. ATP:4-amino-5-hydroxymethyl-2-methylpyrimidine 5-phosphotransferase (EC 2.7.1.49), no gene assigned.
- ATP + 4-Amino-5-phosphomethyl-2-methylpyrimidine ⇌ ADP + 4-Amino-2-methyl-5-diphosphomethylpyrimidine in the cytosol. ATP:4-amino-2-methyl-5-phosphomethylpyrimidine phosphotransferase (EC 2.7.4.7), no gene assigned.
- H+ + 4-Methyl-5--2-phosphoethyl-thiazole + 4-Amino-2-methyl-5-diphosphomethylpyrimidine ⇌ PPi + Thiamine phosphate in the cytosol. 2-Methyl-4-amino-5-hydroxymethylpyrimidine-diphosphate:4-methyl-5- (EC 2.5.1.3), no gene assigned.
- H2O + Thiamine phosphate → Phosphate + H+ + Thiamin in the cytosol. thiamin phosphatase, extracellular (EC 3.1.3.-, 3.1.3.2), no gene assigned.
- ATP + 4-Methyl-5--2-hydroxyethyl-thiazole → ADP + 4-Methyl-5--2-phosphoethyl-thiazole in the cytosol. ATP:4-methyl-5-(2-hydroxyethyl)-thiazole 2-phosphotransferase (EC 2.7.1.50), no gene assigned.